Lipids in an organism or community that the file does not name
Subsystem of SRR9206296.asm1 (Gibbons-Lab/2021_microbiome_course_data), a genome-scale metabolic model of an organism or community that the file does not name. It holds 5 reactions and 6 genes.
The model file names no subsystems; reactions are grouped by the subsystem or pathway that their identifiers have in BiGG, VMH, KEGG or MetaCyc, so a group may be only a fragment of its pathway.

- Acetyl-CoA + Decanoyl CoA <-> 3-Oxododecanoyl-CoA + CoA in the cytosol. Acetyl CoA C acyltransferase  decanoyl CoA (EC 2.3.1.16), no gene assigned.
- 2 2-Methylbutanoyl-CoA + O2 -> 2 Trans-2-Methylbut-2-enoyl-CoA + 2 H2O in the cytosol. Acyl CoA dehydrogenase  2 methylbutnoyl CoA (EC 1.3.99.2), encoded by k141_49_154.
- Decanoyl CoA + NAD+ <-> Trans-Dec-2-enoyl-CoA + H+ + NADH in the cytosol. Acyl CoA dehydrogenase  decanoyl CoA (EC 1.3.99.3), encoded by k141_49_154.
- NAD+ + Palmitoyl-CoA (n-C16:0CoA) <-> H+ + Trans-Hexadec-2-enoyl-CoA + NADH in the cytosol. Acyl-CoA dehydrogenase (hexadecanoyl-CoA), encoded by k141_49_154.
- Acetyl-CoA + 17 H+ + 6 Malonyl CoA + 12 NADPH -> 6 CO2 + 7 CoA + 5 H2O + 12 NADP+ + Tetradecanoate (n-C14:0) in the cytosol. B-ketoacyl synthetase (n-C14:0) (EC 2.3.1.41), encoded by (k141_28_2 and k141_31_57 and k141_57_69 and k141_6_8) or (k141_28_2 and k141_31_57 and k141_57_69 and k141_64_402 and k141_6_8).